# Metabolic pathways - Fopius arisanus (part 6 of 9)
KEGG pathway fas01100
Organism: Fopius arisanus (Eukaryotes > Animals > Insects > Hymenoptera)
Derived from the reference map by orthology, which does not show that the pathway is active here.

Further reactions:
Pyruvate <=> Acetyl-CoA. Pyruvate + CoA + NAD+ <=> Acetyl-CoA + CO2 + NADH + H+ (R00209, EC 1.2.1.104). Catalysed by pyruvate dehydrogenase E1 component subunit alpha: 105264327, 105268601; pyruvate dehydrogenase E1 component subunit beta: Pdhb (105268880), 105271401; dihydrolipoyl dehydrogenase: 105269149; pyruvate dehydrogenase E2 component (dihydrolipoyllysine-residue acetyltransferase): 105265124, muc (105265212).
Pyruvate <=> (S)-Lactate. (S)-Lactate + NAD+ <=> Pyruvate + NADH + H+ (R00703, EC 1.1.1.27). Catalysed by L-lactate dehydrogenase: 105274077, Ldh (105274078).
Pyruvate <=> L-Cysteine. L-Cysteine + H2O <=> Hydrogen sulfide + Pyruvate + Ammonia (R00782, EC 4.4.1.1, 4.4.1.13). Catalysed by kynurenine---oxoglutarate transaminase / cysteine-S-conjugate beta-lyase / glutamine---phenylpyruvate transaminase: Kyat; cystathionine gamma-lyase: Cth.
L-Cystine <=> Thiocysteine. L-Cystine + H2O <=> Pyruvate + Ammonia + Thiocysteine (R02408, EC 4.4.1.1, 4.4.1.13). Catalysed by kynurenine---oxoglutarate transaminase / cysteine-S-conjugate beta-lyase / glutamine---phenylpyruvate transaminase: Kyat; cystathionine gamma-lyase: Cth.
L-Cysteate <=> 3-Sulfopyruvate. L-Cysteate + 2-Oxoglutarate <=> 3-Sulfopyruvate + L-Glutamate (R02433, EC 2.6.1.1). Catalysed by aspartate aminotransferase, cytoplasmic: Got1; aspartate aminotransferase, mitochondrial: Got2.
3-Sulfinylpyruvate <=> 3-Sulfino-L-alanine. 3-Sulfino-L-alanine + 2-Oxoglutarate <=> 3-Sulfinylpyruvate + L-Glutamate (R02619, EC 2.6.1.1). Catalysed by aspartate aminotransferase, cytoplasmic: Got1; aspartate aminotransferase, mitochondrial: Got2.
3-Sulfino-L-alanine <=> L-Cysteine. L-Cysteine + Oxygen <=> 3-Sulfino-L-alanine (R00893, EC 1.13.11.20). Catalysed by cysteine dioxygenase: 105271825.
L-Cysteine + [Enzyme]-cysteine <=> [Enzyme]-S-sulfanylcysteine. [Enzyme]-cysteine + L-Cysteine <=> [Enzyme]-S-sulfanylcysteine + L-Alanine (R07460, EC 2.8.1.7). Catalysed by cysteine desulfurase: Nfs1 (105263433).
3-Sulfino-L-alanine <=> Hypotaurine. 3-Sulfino-L-alanine <=> Hypotaurine + CO2 (R02466, EC 4.1.1.15, 4.1.1.29). Catalysed by glutamate decarboxylase: Gad1; sulfinoalanine decarboxylase / aspartate 1-decarboxylase: 105265487, black.
Taurine <=> L-Cysteate. L-Cysteate <=> Taurine + CO2 (R01682, EC 4.1.1.15, 4.1.1.29). Catalysed by glutamate decarboxylase: Gad1; sulfinoalanine decarboxylase / aspartate 1-decarboxylase: 105265487, black.
Mercaptopyruvate <=> L-Cysteine. L-Cysteine + 2-Oxoglutarate <=> Mercaptopyruvate + Glutamate (R00896, EC 2.6.1.1). Catalysed by aspartate aminotransferase, cytoplasmic: Got1; aspartate aminotransferase, mitochondrial: Got2.
Phosphoenolpyruvate <=> Pyruvate. Nucleoside triphosphate + Pyruvate <=> NDP + Phosphoenolpyruvate (R02320, EC 2.7.1.40). Catalysed by pyruvate kinase: 105268062, 105268126.
2-Oxoglutarate <=> Succinyl-CoA. 2-Oxoglutarate + CoA + NAD+ <=> Succinyl-CoA + CO2 + NADH + H+ (R08549, EC 1.2.1.105). Catalysed by 2-oxoglutarate dehydrogenase E1 component: 105263548, Nc73EF; dihydrolipoyl dehydrogenase: 105269149; 2-oxoglutarate dehydrogenase E2 component (dihydrolipoamide succinyltransferase): 105270294.
D-Glutamate <=> D-Glutamine. D-Glutamine + H2O <=> D-Glutamate + Ammonia (R01579, EC 3.5.1.2). Catalysed by glutaminase: GLS.
2-Methylpropanoyl-CoA <=> 2-Methylprop-2-enoyl-CoA. 2-Methylpropanoyl-CoA + Acceptor <=> 2-Methylprop-2-enoyl-CoA + Reduced acceptor (R02661, EC 1.3.8.1, 1.3.8.5, 1.3.8.7). Catalysed by butyryl-CoA dehydrogenase: Arc42; acyl-CoA dehydrogenase: Mcad; short-chain 2-methylacyl-CoA dehydrogenase: 105271986.
2-Methylprop-2-enoyl-CoA <=> (S)-3-Hydroxyisobutyryl-CoA. 2-Methylprop-2-enoyl-CoA + H2O <=> (S)-3-Hydroxyisobutyryl-CoA (R04224, EC 4.2.1.17). Catalysed by enoyl-CoA hydratase: Echs1; enoyl-CoA hydratase / long-chain 3-hydroxyacyl-CoA dehydrogenase: Mtpalpha.
(S)-3-Hydroxyisobutyryl-CoA <=> (S)-3-Hydroxyisobutyrate. (S)-3-Hydroxyisobutyryl-CoA + H2O <=> CoA + (S)-3-Hydroxyisobutyrate (R05064, EC 3.1.2.4). Catalysed by 3-hydroxyisobutyryl-CoA hydrolase: Hibch.
(S)-3-Hydroxyisobutyrate <=> (S)-Methylmalonate semialdehyde. (S)-3-Hydroxyisobutyrate + NAD+ <=> (S)-Methylmalonate semialdehyde + NADH + H+ (R05066, EC 1.1.1.31). Catalysed by 3-hydroxyisobutyrate/3-hydroxypropionate dehydrogenase: 105272426.
(S)-Methylmalonate semialdehyde <=> Propanoyl-CoA. (S)-Methylmalonate semialdehyde + CoA + NAD+ <=> Propanoyl-CoA + CO2 + NADH + H+ (R00935, EC 1.2.1.27). Catalysed by malonate-semialdehyde dehydrogenase (acetylating) / methylmalonate-semialdehyde dehydrogenase: 105272415.
(S)-Methylmalonate semialdehyde <=> Methylmalonate. (S)-Methylmalonate semialdehyde + NAD+ + H2O <=> Methylmalonate + NADH + H+ (R03869, EC 1.2.1.3). Catalysed by aldehyde dehydrogenase (NAD+): 105266406, 105267149, Aldh; aldehyde dehydrogenase family 7 member A1: Aldh7A1.
(S)-Methylmalonate semialdehyde <=> L-3-Aminoisobutanoate. L-3-Aminoisobutanoate + 2-Oxoglutarate <=> (S)-Methylmalonate semialdehyde + L-Glutamate (R04188, EC 2.6.1.22). Catalysed by 4-aminobutyrate aminotransferase / (S)-3-amino-2-methylpropionate transaminase: Gabat.
2-Methylpropanoyl-CoA <=> [Dihydrolipoyllysine-residue (2-methylpropanoyl)transferase] S-(2-methylpropanoyl)dihydrolipoyllysine. 2-Methylpropanoyl-CoA + Enzyme N6-(dihydrolipoyl)lysine <=> CoA + [Dihydrolipoyllysine-residue (2-methylpropanoyl)transferase] S-(2-methylpropanoyl)dihydrolipoyllysine (R02662, EC 2.3.1.168). Catalysed by 2-oxoisovalerate dehydrogenase E2 component (dihydrolipoyl transacylase): Dbct.
(9Z,12Z,15Z)-Octadecatrienoic acid <=> Phosphatidylcholine. Phosphatidylcholine + H2O <=> 1-Acyl-sn-glycero-3-phosphocholine + (9Z,12Z,15Z)-Octadecatrienoic acid (R07859, EC 3.1.1.4). Catalysed by secretory phospholipase A2: 105263031, 105263978, GXIVsPLA2 (105265665), 105269184; calcium-independent phospholipase A2: iPLA2-VIA (105266211).
Phosphatidylcholine <=> Phosphatidate. Phosphatidylcholine + H2O <=> Phosphatidate + Choline (R01310, EC 3.1.4.4). Catalysed by phospholipase D1/2: Pld (105269937); phospholipase D3/4: 105274170.
Phosphatidylcholine <=> Phosphatidylserine. Phosphatidylcholine + L-Serine <=> Phosphatidylserine + Choline (R07377). Catalysed by phosphatidylserine synthase 1: l(3)77CDf (105264164).
Phenylpyruvate <=> 2-Hydroxyphenylacetate. Phenylpyruvate + Oxygen <=> 2-Hydroxyphenylacetate + CO2 (R01372, EC 1.13.11.27). Catalysed by 4-hydroxyphenylpyruvate dioxygenase: Hpd.
Phenylacetic acid <=> Phenylacetaldehyde. Phenylacetaldehyde + NAD+ + H2O <=> Phenylacetic acid + NADH + H+ (R02536, EC 1.2.1.5). Catalysed by aldehyde dehydrogenase (NAD(P)+): Aldh-III.
Phenylacetic acid <=> Phenylacetaldehyde. Phenylacetaldehyde + NADP+ + H2O <=> Phenylacetic acid + NADPH + H+ (R02537, EC 1.2.1.5). Catalysed by aldehyde dehydrogenase (NAD(P)+): Aldh-III.
L-Phenylalanine <=> Phenethylamine. L-Phenylalanine <=> Phenethylamine + CO2 (R00699, EC 4.1.1.28). Catalysed by aromatic-L-amino-acid/L-tryptophan decarboxylase: 105273511, Ddc, 105273550.
L-Phenylalanine <=> L-Tyrosine. Tetrahydrobiopterin + L-Phenylalanine + Oxygen <=> Dihydrobiopterin + L-Tyrosine + H2O (R01795, EC 1.14.16.1). Catalysed by phenylalanine-4-hydroxylase: Hn (105263863).
4-Hydroxyphenylacetaldehyde <=> 4-Hydroxyphenylacetate. 4-Hydroxyphenylacetaldehyde + NAD+ + H2O <=> 4-Hydroxyphenylacetate + NADH + H+ (R02695, EC 1.2.1.5). Catalysed by aldehyde dehydrogenase (NAD(P)+): Aldh-III.
4-Hydroxyphenylacetaldehyde <=> 4-Hydroxyphenylacetate. 4-Hydroxyphenylacetaldehyde + NADP+ + H2O <=> 4-Hydroxyphenylacetate + NADPH + H+ (R02697, EC 1.2.1.5). Catalysed by aldehyde dehydrogenase (NAD(P)+): Aldh-III.
Caffeate <=> Caffeoyl-CoA. ATP + Caffeate + CoA <=> AMP + Diphosphate + Caffeoyl-CoA (R01943, EC 6.2.1.12). Catalysed by 4-coumarate--CoA ligase: 105263393, 105269482, 105273442.
Ferulate <=> Feruloyl-CoA. ATP + Ferulate + CoA <=> AMP + Diphosphate + Feruloyl-CoA (R02194, EC 6.2.1.12). Catalysed by 4-coumarate--CoA ligase: 105263393, 105269482, 105273442.
Sinapate <=> Sinapoyl-CoA. ATP + Sinapate + CoA <=> AMP + Diphosphate + Sinapoyl-CoA (R02221, EC 6.2.1.12). Catalysed by 4-coumarate--CoA ligase: 105263393, 105269482, 105273442.
5-Hydroxyferulic acid <=> 5-Hydroxyferuloyl-CoA. 5-Hydroxyferulic acid + CoA + ATP <=> 5-Hydroxyferuloyl-CoA + AMP + Diphosphate (R06583, EC 6.2.1.12). Catalysed by 4-coumarate--CoA ligase: 105263393, 105269482, 105273442.
4-Coumaryl alcohol <=> p-Hydroxyphenyl lignin (R04007, EC 1.11.1.7). Catalysed by peroxidase: 105267208; peroxiredoxin 6: Prx6a (105264273).
Coniferyl alcohol <=> Guaiacyl lignin (R02596, EC 1.11.1.7). Catalysed by peroxidase: 105267208; peroxiredoxin 6: Prx6a.
Sinapyl alcohol <=> Syringyl lignin (R03919, EC 1.11.1.7). Catalysed by peroxidase: 105267208; peroxiredoxin 6: Prx6a.
2,3-Bisphospho-D-glycerate <=> 2-Phospho-D-glycerate. 2,3-Bisphospho-D-glycerate + H2O <=> 2-Phospho-D-glycerate + Orthophosphate (R09532, EC 3.1.3.80). Catalysed by multiple inositol-polyphosphate phosphatase / 2,3-bisphosphoglycerate 3-phosphatase: 105263001, 105269723, 105269728, 105269729.
D-Ribulose 5-phosphate <=> D-Ribulose. ATP + D-Ribulose <=> ADP + D-Ribulose 5-phosphate (R01526, EC 2.7.1.47). Catalysed by D-ribulokinase: 105269949.
GMP <=> GDP. GDP + H2O <=> GMP + Orthophosphate (R00328, EC 3.6.1.6). Catalysed by ectonucleoside triphosphate diphosphohydrolase 5/6: NTPase (105266367); soluble calcium-activated nucleotidase 1: 105263795.
Guanosine 3'-diphosphate 5'-triphosphate <=> Guanosine 3',5'-bis(diphosphate). Guanosine 3'-diphosphate 5'-triphosphate + H2O <=> Guanosine 3',5'-bis(diphosphate) + Orthophosphate (R03409, EC 3.6.1.11). Catalysed by exopolyphosphatase: pn (105264234).
GDP <=> GTP. GTP + Pyruvate <=> GDP + Phosphoenolpyruvate (R00430, EC 2.7.1.40). Catalysed by pyruvate kinase: 105268062, 105268126.
GTP <=> 3',5'-Cyclic GMP. GTP <=> 3',5'-Cyclic GMP + Diphosphate (R00434, EC 4.6.1.1, 4.6.1.2). Catalysed by adenylate cyclase: ACXD (105273446); guanylate cyclase, other: Gyc88E (105265337), 105265979, 105269926; adenylate cyclase 2: Adcy2 (105265325); adenylate cyclase 3: Ac3 (105269461); adenylate cyclase 5: 105268525; adenylate cyclase 8: Adcy8 (105267081); adenylate cyclase 9: Ac13E (105268508); adenylate cyclase 10: 105271846; guanylate cyclase soluble subunit alpha: Gycalpha99B (105264506); guanylate cyclase soluble subunit beta: Gycbeta100B (105264508); guanylate cyclase 2F: 105269559; atrial natriuretic peptide receptor 1: 105265429, 105265489.
3',5'-Cyclic GMP <=> GMP. 3',5'-Cyclic GMP + H2O <=> GMP (R01234, EC 3.1.4.17, 3.1.4.35). Catalysed by dual 3',5'-cyclic-AMP and -GMP phosphodiesterase 11: 105265210; retinal rod rhodopsin-sensitive cGMP 3',5'-cyclic phosphodiesterase subunit delta: PrBP (105263112); high affinity cGMP-specific 3',5'-cyclic phosphodiesterase 9: Pde9 (105266193); cGMP-specific 3',5'-cyclic phosphodiesterase, invertebrate: Pde6 (105262847); cGMP-dependent 3',5'-cyclic phosphodiesterase: 105263877.
Xanthosine 5'-phosphate <=> Xanthosine. Xanthosine 5'-phosphate + H2O <=> Xanthosine + Orthophosphate (R02719, EC 3.1.3.5). Catalysed by 5'-nucleotidase: Nt5b; 5'-nucleotidase: 105263153.
Xanthosine <=> Xanthine. Xanthosine + Orthophosphate <=> Xanthine + alpha-D-Ribose 1-phosphate (R02297, EC 2.4.2.1). Catalysed by purine-nucleoside phosphorylase: 105270393.
1,7-Dimethylxanthine <=> 1,7-Dimethyluric acid. 1,7-Dimethylxanthine + Oxygen + H2O <=> 1,7-Dimethyluric acid + Hydrogen peroxide (R07977, EC 1.17.3.2). Catalysed by xanthine dehydrogenase/oxidase: 105266387, 105266485, ry, 105271268.
dGTP <=> dGMP. dGTP + H2O <=> dGMP + Diphosphate (R01855, EC 3.6.1.-). Catalysed by XTP/dITP diphosphohydrolase: 105269496.
Deoxyguanosine <=> dGMP. ATP + Deoxyguanosine <=> ADP + dGMP (R01967, EC 2.7.1.145). Catalysed by deoxynucleoside kinase: dnk (105270889).
Deoxyguanosine <=> dGMP. dGMP + H2O <=> Deoxyguanosine + Orthophosphate (R01968, EC 3.1.3.5, 3.1.3.89). Catalysed by 5'-nucleotidase: Nt5b; 5'-deoxynucleotidase: 105264186; 5'-nucleotidase: 105263153.
Deoxyguanosine <=> Guanine. Deoxyguanosine + Orthophosphate <=> Guanine + 2-Deoxy-D-ribose 1-phosphate (R01969, EC 2.4.2.1). Catalysed by purine-nucleoside phosphorylase: 105270393.
Dihydrofolate <=> Folate. Dihydrofolate + NAD+ <=> Folate + NADH + H+ (R02235, EC 1.5.1.3). Catalysed by dihydrofolate reductase: Dhfr.
Folate <=> Tetrahydrofolate. Tetrahydrofolate + 2 NAD+ <=> Folate + 2 NADH + 2 H+ (R00937, EC 1.5.1.3). Catalysed by dihydrofolate reductase: Dhfr.
Tetrahydrofolate <=> 10-Formyltetrahydrofolate. 10-Formyltetrahydrofolate + NADP+ + H2O <=> Tetrahydrofolate + CO2 + NADPH + H+ (R00941, EC 1.5.1.6). Catalysed by formyltetrahydrofolate dehydrogenase: 105268688.
Folinic acid <=> 5,10-Methenyltetrahydrofolate. ATP + Folinic acid + H+ <=> ADP + Orthophosphate + 5,10-Methenyltetrahydrofolate (R02301, EC 6.3.3.2). Catalysed by 5-formyltetrahydrofolate cyclo-ligase: Mthfs (105270106).
Tetrahydrofolate <=> 10-Formyltetrahydrofolate. L-Methionyl-tRNA + 10-Formyltetrahydrofolate <=> Tetrahydrofolate + N-Formylmethionyl-tRNA (R03940, EC 2.1.2.9). Catalysed by methionyl-tRNA formyltransferase: 105269372.
Tetrahydrofolate <=> 5,10-Methenyltetrahydrofolate. 5'-Phosphoribosylglycinamide + 5,10-Methenyltetrahydrofolate + H2O <=> 5'-Phosphoribosyl-N-formylglycinamide + Tetrahydrofolate (R04326, EC 2.1.2.2). Catalysed by phosphoribosylamine--glycine ligase / phosphoribosylglycinamide formyltransferase / phosphoribosylformylglycinamidine cyclo-ligase: Gart.
Folate <=> Tetrahydrofolate. Tetrahydrofolate + 2 NADP+ <=> Folate + 2 NADPH + 2 H+ (R00940, EC 1.5.1.3). Catalysed by dihydrofolate reductase: Dhfr.
Dihydrofolate <=> Folate. Dihydrofolate + NADP+ <=> Folate + NADPH + H+ (R02236, EC 1.5.1.3). Catalysed by dihydrofolate reductase: Dhfr.
Methanethiol <=> Hydrogen sulfide. Methanethiol + Oxygen + H2O <=> Hydrogen sulfide + Formaldehyde + Hydrogen peroxide (R01851, EC 1.8.3.4). Catalysed by methanethiol oxidase: 105271288.
AMP <=> Adenosine. ATP + Adenosine <=> ADP + AMP (R00185, EC 2.7.1.20). Catalysed by adenosine kinase: 105265207, Adk2 (105272512).
Adenosine <=> Adenine. Adenosine + Orthophosphate <=> Adenine + alpha-D-Ribose 1-phosphate (R01561, EC 2.4.2.1). Catalysed by purine-nucleoside phosphorylase: 105270393.
AMP <=> Adenine. AMP + Diphosphate <=> Adenine + 5-Phospho-alpha-D-ribose 1-diphosphate (R00190, EC 2.4.2.7). Catalysed by adenine phosphoribosyltransferase: Aprt (105267870).
P1,P4-Bis(5'-adenosyl)tetraphosphate <=> ATP. P1,P4-Bis(5'-adenosyl)tetraphosphate + H2O <=> ATP + AMP (R00184, EC 3.6.1.17). Catalysed by bis(5'-nucleosidyl)-tetraphosphatase: Apf (105264694).
ATP <=> 3',5'-Cyclic AMP. ATP <=> 3',5'-Cyclic AMP + Diphosphate (R00089, EC 4.6.1.1). Catalysed by adenylate cyclase: ACXD; adenylate cyclase 2: Adcy2; adenylate cyclase 3: Ac3; adenylate cyclase 5: 105268525; adenylate cyclase 8: Adcy8; adenylate cyclase 9: Ac13E; adenylate cyclase 10: 105271846.
3',5'-Cyclic AMP <=> AMP. 3',5'-Cyclic AMP + H2O <=> AMP (R00191, EC 3.1.4.17, 3.1.4.53). Catalysed by cAMP-specific phosphodiesterase 4: dnc (105267162); dual 3',5'-cyclic-AMP and -GMP phosphodiesterase 11: 105265210; cGMP-dependent 3',5'-cyclic phosphodiesterase: 105263877; high affinity cAMP-specific and IBMX-insensitive 3',5'-cyclic phosphodiesterase 8: Pde8 (105269744).
dATP <=> dADP. dATP + Pyruvate <=> dADP + Phosphoenolpyruvate (R01138, EC 2.7.1.40). Catalysed by pyruvate kinase: 105268062, 105268126.
dADP <=> dAMP. ATP + dAMP <=> ADP + dADP (R01547, EC 2.7.4.3). Catalysed by adenylate kinase: 105264838, Ak2, 105268939, Ak1; adenylate kinase: Ak6.
dAMP <=> Deoxyadenosine. dAMP + H2O <=> Deoxyadenosine + Orthophosphate (R02088, EC 3.1.3.5, 3.1.3.89). Catalysed by 5'-nucleotidase: Nt5b; 5'-deoxynucleotidase: 105264186; 5'-nucleotidase: 105263153.
Deoxyadenosine <=> Deoxyinosine. Deoxyadenosine + H2O <=> Deoxyinosine + Ammonia (R02556, EC 3.5.4.4). Catalysed by adenosine deaminase CECR1: 105264110, 105264116, 105271214, 105271215.
Deoxyadenosine <=> Adenine. Deoxyadenosine + Orthophosphate <=> Adenine + 2-Deoxy-D-ribose 1-phosphate (R02557, EC 2.4.2.1). Catalysed by purine-nucleoside phosphorylase: 105270393.
dAMP <=> Deoxyadenosine. ATP + Deoxyadenosine <=> ADP + dAMP (R02089, EC 2.7.1.145). Catalysed by deoxynucleoside kinase: dnk.
Sulfite <=> Sulfate. Sulfite + Oxygen + H2O <=> Sulfate + Hydrogen peroxide (R00533, EC 1.8.3.1). Catalysed by sulfite oxidase: shop (105265505).
Hydrogen sulfide <=> S-Sulfanylglutathione. Hydrogen sulfide + Glutathione + Quinone <=> S-Sulfanylglutathione + Hydroquinone (R11929, EC 1.8.5.8). Catalysed by eukaryotic sulfide quinone oxidoreductase: Sqor (105272027).
S-Sulfanylglutathione <=> Sulfite. S-Sulfanylglutathione + Oxygen + H2O <=> Glutathione + Sulfite (R08678, EC 1.13.11.18). Catalysed by sulfur dioxygenase: 105268042.
Cob(I)yrinate a,c diamide <=> Adenosyl cobyrinate a,c diamide. Cob(I)yrinate a,c diamide + ATP <=> Adenosyl cobyrinate a,c diamide + Triphosphate (R05220, EC 2.5.1.17). Catalysed by cob(I)alamin adenosyltransferase: 105263003.
1-(5'-Phosphoribosyl)-5-amino-4-imidazolecarboxamide <=> 5-Amino-4-imidazolecarboxyamide. 1-(5'-Phosphoribosyl)-5-amino-4-imidazolecarboxamide + Diphosphate <=> 5-Amino-4-imidazolecarboxyamide + 5-Phospho-alpha-D-ribose 1-diphosphate (R04378, EC 2.4.2.7). Catalysed by adenine phosphoribosyltransferase: Aprt.
Hypoxanthine <=> Deoxyinosine. Deoxyinosine + Orthophosphate <=> Hypoxanthine + 2-Deoxy-D-ribose 1-phosphate (R02748, EC 2.4.2.1). Catalysed by purine-nucleoside phosphorylase: 105270393.
IMP <=> GMP. IMP + Ammonia + NADP+ <=> GMP + NADPH + H+ (R01134, EC 1.7.1.7). Catalysed by GMP reductase: 105274272.
Dimethylallyl diphosphate <=> tRNA containing 6-isopentenyladenosine. Dimethylallyl diphosphate + tRNA adenine <=> Diphosphate + tRNA containing 6-isopentenyladenosine (R01122, EC 2.5.1.75). Catalysed by tRNA dimethylallyltransferase: 105273970.
3-Methyl-2-oxobutanoic acid <=> [Dihydrolipoyllysine-residue (2-methylpropanoyl)transferase] S-(2-methylpropanoyl)dihydrolipoyllysine. 3-Methyl-2-oxobutanoic acid + Enzyme N6-(lipoyl)lysine <=> [Dihydrolipoyllysine-residue (2-methylpropanoyl)transferase] S-(2-methylpropanoyl)dihydrolipoyllysine + CO2 (R01701, EC 1.2.4.4). Catalysed by 2-oxoisovalerate dehydrogenase E1 component subunit alpha: BckdhA; 2-oxoisovalerate dehydrogenase E1 component subunit beta: BckdhB.
2-Oxobutanoate <=> 2-(alpha-Hydroxypropyl)thiamine diphosphate. 2-Oxobutanoate + Thiamin diphosphate <=> 2-(alpha-Hydroxypropyl)thiamine diphosphate + CO2 (R10996, EC 1.2.4.4). Catalysed by 2-oxoisovalerate dehydrogenase E1 component subunit alpha: BckdhA; 2-oxoisovalerate dehydrogenase E1 component subunit beta: BckdhB.
2-(alpha-Hydroxypropyl)thiamine diphosphate <=> Enzyme N6-(S-propyldihydrolipoyl)lysine. 2-(alpha-Hydroxypropyl)thiamine diphosphate + Enzyme N6-(lipoyl)lysine <=> Enzyme N6-(S-propyldihydrolipoyl)lysine + Thiamin diphosphate (R10997, EC 1.2.4.4). Catalysed by 2-oxoisovalerate dehydrogenase E1 component subunit alpha: BckdhA; 2-oxoisovalerate dehydrogenase E1 component subunit beta: BckdhB.
(S)-3-Methyl-2-oxopentanoic acid <=> [Dihydrolipoyllysine-residue (2-methylpropanoyl)transferase] S-(2-methylbutanoyl)dihydrolipoyllysine. (S)-3-Methyl-2-oxopentanoic acid + Enzyme N6-(lipoyl)lysine <=> [Dihydrolipoyllysine-residue (2-methylpropanoyl)transferase] S-(2-methylbutanoyl)dihydrolipoyllysine + CO2 (R04225, EC 1.2.4.4). Catalysed by 2-oxoisovalerate dehydrogenase E1 component subunit alpha: BckdhA; 2-oxoisovalerate dehydrogenase E1 component subunit beta: BckdhB.
(S)-2-Methylbutanoyl-CoA <=> [Dihydrolipoyllysine-residue (2-methylpropanoyl)transferase] S-(2-methylbutanoyl)dihydrolipoyllysine. (S)-2-Methylbutanoyl-CoA + Enzyme N6-(dihydrolipoyl)lysine <=> CoA + [Dihydrolipoyllysine-residue (2-methylpropanoyl)transferase] S-(2-methylbutanoyl)dihydrolipoyllysine (R03174, EC 2.3.1.168). Catalysed by 2-oxoisovalerate dehydrogenase E2 component (dihydrolipoyl transacylase): Dbct.
D-Fructose <=> D-Fructose 6-phosphate. ATP + D-Fructose <=> ADP + D-Fructose 6-phosphate (R00760, EC 2.7.1.1). Catalysed by hexokinase: Hex-A.
D-Fructose <=> D-Fructose 1-phosphate. ATP + D-Fructose <=> ADP + D-Fructose 1-phosphate (R00866, EC 2.7.1.3). Catalysed by ketohexokinase: 105262917.
D-Fructose 1-phosphate <=> Glycerone phosphate. D-Fructose 1-phosphate <=> Glycerone phosphate + D-Glyceraldehyde (R02568, EC 4.1.2.13). Catalysed by fructose-bisphosphate aldolase, class I: Ald1.
alpha-D-Glucose <=> beta-D-Glucose (R01602, EC 5.1.3.3). Catalysed by aldose 1-epimerase: 105263257, 105267148, 105271010.
beta-D-Glucose <=> beta-D-Glucose 6-phosphate. ATP + beta-D-Glucose <=> ADP + beta-D-Glucose 6-phosphate (R01600, EC 2.7.1.1). Catalysed by hexokinase: Hex-A.
beta-D-Glucose <=> beta-D-Glucose 6-phosphate. beta-D-Glucose + ADP <=> beta-D-Glucose 6-phosphate + AMP (R09086, EC 2.7.1.147). Catalysed by ADP-dependent glucokinase: 105271245.
CMP <=> Cytidine. CMP + H2O <=> Cytidine + Orthophosphate (R00511, EC 3.1.3.5, 3.1.3.91). Catalysed by 5'-nucleotidase: Nt5b; 5'-nucleotidase: 105263153; 7-methylguanosine nucleotidase: cN-IIIB (105265218).
Cytidine <=> Uridine. Cytidine + H2O <=> Uridine + Ammonia (R01878, EC 3.5.4.5). Catalysed by cytidine deaminase: 105264975.
Malonate <=> Malonyl-CoA. ATP + Malonate + CoA <=> AMP + Diphosphate + Malonyl-CoA (R12300, EC 6.2.1.76, 6.2.1.-). Catalysed by malonyl-CoA/methylmalonyl-CoA synthetase: Acsf3.
Uracil <=> Pseudouridine 5'-phosphate. Uracil + D-Ribose 5-phosphate <=> Pseudouridine 5'-phosphate + H2O (R01055, EC 4.2.1.70). Catalysed by pseudouridylate synthase / pseudouridine kinase: 105271564.
CMP <=> Cytidine. ATP + Cytidine <=> ADP + CMP (R00513, EC 2.7.1.48). Catalysed by uridine kinase: l(2)k01209 (105265367), Uck (105267466).
CMP <=> Cytidine. UTP + Cytidine <=> UDP + CMP (R00516). Catalysed by uridine kinase: l(2)k01209, Uck.
CMP <=> Cytidine. GTP + Cytidine <=> GDP + CMP (R00517, EC 2.7.1.48). Catalysed by uridine kinase: l(2)k01209, Uck.
CMP <=> Cytidine. dATP + Cytidine <=> dADP + CMP (R01548). Catalysed by uridine kinase: l(2)k01209, Uck.
CMP <=> Cytidine. dGTP + Cytidine <=> dGDP + CMP (R02091). Catalysed by uridine kinase: l(2)k01209, Uck.
CMP <=> Cytidine. dCTP + Cytidine <=> dCDP + CMP (R02371). Catalysed by uridine kinase: l(2)k01209, Uck.
CMP <=> Cytidine. dUTP + Cytidine <=> dUDP + CMP (R02372). Catalysed by uridine kinase: l(2)k01209, Uck.
CDP <=> CMP. ATP + CMP <=> ADP + CDP (R00512, EC 2.7.4.14). Catalysed by UMP-CMP kinase: Dak1.
dUDP <=> dUMP. ATP + dUMP <=> ADP + dUDP (R02098, EC 2.7.4.9). Catalysed by dTMP kinase: 105272252.
dUMP <=> dCMP. dCMP + H2O <=> dUMP + Ammonia (R01663, EC 3.5.4.12). Catalysed by dCMP deaminase: 105263377.
D-Proline <=> 1-Pyrroline-2-carboxylate. D-Proline + Oxygen <=> 1-Pyrroline-2-carboxylate + Hydrogen peroxide (R02894, EC 1.4.3.3). Catalysed by D-amino-acid oxidase: Daao2.
L-Serine <=> L-Cysteine. L-Serine + Hydrogen sulfide <=> L-Cysteine + H2O (R00891, EC 4.2.1.22). Catalysed by cystathionine beta-synthase: Cbs.
L-Serine <=> 5,10-Methylenetetrahydromethanopterin. L-Serine + 5,6,7,8-Tetrahydromethanopterin <=> 5,10-Methylenetetrahydromethanopterin + Glycine + H2O (R09099, EC 2.1.2.1). Catalysed by glycine hydroxymethyltransferase: Shmt.
UDP-N-acetyl-alpha-D-glucosamine <=> Chitin. UDP-N-acetyl-alpha-D-glucosamine + Chitin <=> UDP + Chitin (R02335, EC 2.4.1.16). Catalysed by chitin synthase: kkv (105265311), 105271092.
Chitin <=> N-Acetyl-D-glucosamine. Chitin + H2O <=> N-Acetyl-D-glucosamine + Chitin (R01206, EC 3.2.1.14). Catalysed by chitinase: Cht5 (105264669), 105265605, Cht7 (105267748), 105269308, 105269311, 105269312, 105269350, 105270873, 105270875, 105270876.
Chitin <=> Chitobiose. Chitin + H2O <=> Chitobiose + Chitin (R02334, EC 3.2.1.14). Catalysed by chitinase: Cht5, 105265605, Cht7, 105269308, 105269311, 105269312, 105269350, 105270873, 105270875, 105270876.
Chitobiose <=> N-Acetyl-D-glucosamine. Chitobiose + H2O <=> 2 N-Acetyl-D-glucosamine (R00022, EC 3.2.1.52). Catalysed by hexosaminidase: Hexo1, 105271839, Hexo2.
Uroporphyrinogen I <=> Coproporphyrinogen I. Uroporphyrinogen I <=> Coproporphyrinogen I + 4 CO2 (R04972, EC 4.1.1.37). Catalysed by uroporphyrinogen decarboxylase: Urod.
Heme <=> Biliverdin. Heme + 3 [Reduced NADPH---hemoprotein reductase] + 3 Oxygen <=> Biliverdin + CO + Fe2+ + 3 [Oxidized NADPH---hemoprotein reductase] + 3 H2O (R00311, EC 1.14.14.18). Catalysed by heme oxygenase 2: Ho (105264167).
Heme <=> Cytochrome c. Cytochrome c <=> Apocytochrome c + Heme (R02480, EC 4.4.1.17). Catalysed by cytochrome c heme-lyase: Cchl (105268696).
Heme <=> Heme O. Heme + H2O + trans,trans-Farnesyl diphosphate <=> Heme O + Diphosphate (R07411, EC 2.5.1.141). Catalysed by heme o synthase: Cox10 (105269815).
Heme O <=> Heme A. Heme O + H2O + 2 Acceptor <=> Heme A + 2 Reduced acceptor (R07412, EC 1.17.99.9). Catalysed by heme a synthase: 105266435.
L-Proline <=> Hydroxyproline. L-Proline + 2-Oxoglutarate + Oxygen <=> Hydroxyproline + Succinate + CO2 (R01252, EC 1.14.11.2). Catalysed by prolyl 4-hydroxylase: PH4alphaEFB (105268732).
Hydroxyproline <=> L-1-Pyrroline-3-hydroxy-5-carboxylate. Hydroxyproline + NAD+ <=> L-1-Pyrroline-3-hydroxy-5-carboxylate + NADH + H+ (R03291, EC 1.5.1.2). Catalysed by pyrroline-5-carboxylate reductase: P5cr, P5cr-2.
Hydroxyproline <=> L-1-Pyrroline-3-hydroxy-5-carboxylate. Hydroxyproline + NADP+ <=> L-1-Pyrroline-3-hydroxy-5-carboxylate + NADPH + H+ (R03293, EC 1.5.1.2). Catalysed by pyrroline-5-carboxylate reductase: P5cr, P5cr-2.
alpha-D-Ribose 1-phosphate <=> D-Ribose 5-phosphate (R01057, EC 5.4.2.2, 5.4.2.7). Catalysed by phosphoglucomutase: Pgm1; phosphoglucomutase / phosphopentomutase: Pgm2a.
UMP <=> Uridine. UMP + H2O <=> Uridine + Orthophosphate (R00963, EC 3.1.3.5). Catalysed by 5'-nucleotidase: Nt5b; 5'-nucleotidase: 105263153.
UMP <=> Uridine. UTP + Uridine <=> UDP + UMP (R00967). Catalysed by uridine kinase: l(2)k01209, Uck.
UMP <=> Uridine. GTP + Uridine <=> GDP + UMP (R00968, EC 2.7.1.48). Catalysed by uridine kinase: l(2)k01209, Uck.
UMP <=> Uridine. ITP + Uridine <=> IDP + UMP (R00970). Catalysed by uridine kinase: l(2)k01209, Uck.
UMP <=> Uridine. dGTP + Uridine <=> dGDP + UMP (R01880). Catalysed by uridine kinase: l(2)k01209, Uck.
UMP <=> Uridine. dTTP + Uridine <=> dTDP + UMP (R02097). Catalysed by uridine kinase: l(2)k01209, Uck.
UMP <=> Uridine. dCTP + Uridine <=> dCDP + UMP (R02327). Catalysed by uridine kinase: l(2)k01209, Uck.
UMP <=> Uridine. dUTP + Uridine <=> dUDP + UMP (R02332). Catalysed by uridine kinase: l(2)k01209, Uck.
Riboflavin <=> FMN. FMN + H2O <=> Riboflavin + Orthophosphate (R00548, EC 3.1.3.2). Catalysed by low molecular weight phosphotyrosine protein phosphatase: 105265031; lysosomal acid phosphatase: 105266760, 105266830, 105267889, 105270697, 105271144, 105272017.
Thiamin diphosphate <=> Thiamin triphosphate. Thiamin diphosphate + ADP <=> Thiamin triphosphate + AMP (R11319, EC 2.7.4.3). Catalysed by adenylate kinase: 105264838, Ak2, 105268939, Ak1.
1-Phosphatidyl-D-myo-inositol <=> Inositol 1-phosphate. 1-Phosphatidyl-D-myo-inositol + H2O <=> Inositol 1-phosphate + 1,2-Diacyl-sn-glycerol (R03332, EC 3.1.4.11). Catalysed by phosphatidylinositol phospholipase C, gamma-1: sl; phosphatidylinositol phospholipase C, beta: Plc21C, 105265363, 105269092; phosphatidylinositol phospholipase C, epsilon: 105269452.
Inositol 1-phosphate <=> myo-Inositol. Inositol 1-phosphate + H2O <=> myo-Inositol + Orthophosphate (R01185, EC 3.1.3.25). Catalysed by myo-inositol-1(or 4)-monophosphatase: 105264301, 105266100, 105266101, 105266102, 105273437.
myo-Inositol <=> 2,4,6/3,5-Pentahydroxycyclohexanone. myo-Inositol + NAD+ <=> 2,4,6/3,5-Pentahydroxycyclohexanone + NADH + H+ (R01183, EC 1.1.1.18). Catalysed by myo-inositol 2-dehydrogenase / D-chiro-inositol 1-dehydrogenase: 105266466.
myo-Inositol + CDP-diacylglycerol <=> 1-Phosphatidyl-D-myo-inositol. CDP-diacylglycerol + myo-Inositol <=> CMP + 1-Phosphatidyl-D-myo-inositol (R01802, EC 2.7.8.11). Catalysed by CDP-diacylglycerol--inositol 3-phosphatidyltransferase: Pis (105262764).
1-Phosphatidyl-D-myo-inositol <=> 1-Phosphatidyl-1D-myo-inositol 3-phosphate. ATP + 1-Phosphatidyl-D-myo-inositol <=> ADP + 1-Phosphatidyl-1D-myo-inositol 3-phosphate (R03362, EC 2.7.1.137, 2.7.1.154). Catalysed by phosphatidylinositol 3-kinase: Pi3K59F (105271590); phosphatidylinositol-4-phosphate 3-kinase: Pi3K68D (105263127).
1-Phosphatidyl-D-myo-inositol <=> 1-Phosphatidyl-1D-myo-inositol 3-phosphate. 1-Phosphatidyl-1D-myo-inositol 3-phosphate + H2O <=> 1-Phosphatidyl-D-myo-inositol + Orthophosphate (R03363, EC 3.1.3.67). Catalysed by phosphatidylinositol-3,4,5-trisphosphate 3-phosphatase and dual-specificity protein phosphatase PTEN: Pten (105267389).
1-Phosphatidyl-D-myo-inositol <=> 1-Phosphatidyl-1D-myo-inositol 4-phosphate. 1-Phosphatidyl-1D-myo-inositol 4-phosphate + H2O <=> 1-Phosphatidyl-D-myo-inositol + Orthophosphate (R11680, EC 3.1.3.-). Catalysed by phosphatidylinositol 4-phosphatase: Sac1 (105269242); phosphatidylinositol 4-phosphatase: sp3 (105267109).
1-Phosphatidyl-1D-myo-inositol 4-phosphate <=> 1-Phosphatidyl-D-myo-inositol 4,5-bisphosphate. 1-Phosphatidyl-D-myo-inositol 4,5-bisphosphate + H2O <=> 1-Phosphatidyl-1D-myo-inositol 4-phosphate + Orthophosphate (R04404, EC 3.1.3.36). Catalysed by inositol polyphosphate 5-phosphatase INPP5B/F: Ocrl (105266797); inositol polyphosphate 5-phosphatase INPP5E: INPP5E (105267628); synaptojanin: Synj (105268866).
